329854.0 (lanl/friendlyNets): Streptomycin biosynthesis
Organism: Bacteroides intestinalis
7 reactions and 10 genes.
The model file names no subsystems; reactions are grouped by the subsystem or pathway that their identifiers have in BiGG, VMH, KEGG or MetaCyc, so a group may be only a fragment of its pathway.

1. dTTP:alpha-D-glucose-1-phosphate thymidylyltransferase (rxn01675_c0), EC 2.7.7.24
   Glucose-1-phosphate + TTP -> PPi + dTDPglucose  (cytosol)
   Genes: UCB38981.1 or UCB39817.1

2. dTDPglucose 4,6-hydro-lyase (rxn01997_c0), EC 4.2.1.46
   dTDPglucose -> H2O + dTDP-4-oxo-6-deoxy-D-glucose  (cytosol)
   Genes: UCB39816.1

3. dTDP-4-dehydro-6-deoxy-D-glucose 3,5-epimerase (rxn02000_c0), EC 5.1.3.13
   dTDP-4-oxo-6-deoxy-D-glucose <-> dTDP-4-oxo-L-rhamnose  (cytosol)
   Genes: UCB38770.1

4. dTDP-6-deoxy-L-mannose:NADP+ 4-oxidoreductase (rxn02003_c0), EC 1.1.1.133
   dTDP-rhamnose + NADP <-> NADPH + H+ + dTDP-4-oxo-L-rhamnose  (cytosol)
   Genes: UCB39680.1 or UCB38902.1

5. 1D-myo-inositol-3-phosphate lyase (isomerizing) (rxn05072_c0), EC 5.5.1.4
   D-glucose-6-phosphate <-> Inositol 3-phosphate  (cytosol)
   Genes: UCB39460.1

6. 1D-myo-Inositol 3-phosphate phosphohydrolase (rxn00883_c0), EC 3.1.3.25
   Inositol 3-phosphate + H2O -> Phosphate + L-Inositol  (cytosol)
   Genes: UCB41174.1

7. myo-Inositol:NAD+ 2-oxidoreductase (rxn00879_c0), EC 1.1.1.18
   NAD + L-Inositol <-> 2-Inosose + NADH + H+  (cytosol)
   Genes: UCB40752.1 or UCB40751.1